# De Novo Triacylglycerol Biosynthesis TG(a-25:0/i-18:0/i-13:0) (SMP0039450, PW040354)

Organism: Homo sapiens
Category: Metabolic

## Reactions
1. NADH + Dihydroxyacetone phosphate + Hydrogen Ion => NAD + Glycerol 3-phosphate; catalysed by Glycerol-3-phosphate dehydrogenase [NAD(+)], cytoplasmic (GPD1)
2. Anteisopentacosanoyl-CoA + Glycerol 3-phosphate => Coenzyme A + LPA(a-25:0/0:0); catalysed by Glycerol-3-phosphate acyltransferase 1, mitochondrial (GPAM)
3. LPA(a-25:0/0:0) + Isooctadecanoyl-CoA => Coenzyme A + PA(a-25:0/i-18:0); catalysed by 1-acyl-sn-glycerol-3-phosphate acyltransferase alpha (AGPAT1)
4. PA(a-25:0/i-18:0) + Water => DG(a-25:0/i-18:0/0:0) + Phosphate; catalysed by Phosphatidate phosphatase LPIN1 (LPIN1)
5. Isotridecanoyl-CoA + DG(a-25:0/i-18:0/0:0) => Coenzyme A + TG(a-25:0/i-18:0/i-13:0); catalysed by Diacylglycerol O-acyltransferase 1 (DGAT1)

## Linked pathways
Glycolysis via Dihydroxyacetone phosphate

## Proteins
Glycerol-3-phosphate acyltransferase 1, mitochondrial (GPAM, Q9HCL2); Glycerol-3-phosphate dehydrogenase [NAD(+)], cytoplasmic (GPD1, P21695); 1-acyl-sn-glycerol-3-phosphate acyltransferase alpha (AGPAT1, Q99943); Diacylglycerol O-acyltransferase 1 (DGAT1, O75907); Phosphatidate phosphatase LPIN1 (LPIN1, Q14693)

## Metabolites
Anteisopentacosanoyl-CoA; Coenzyme A; DG(a-25:0/i-18:0/0:0); Dihydroxyacetone phosphate; Glycerol 3-phosphate; Hydrogen Ion; Isooctadecanoyl-CoA; Isotridecanoyl-CoA; LPA(a-25:0/0:0); NAD; NADH; PA(a-25:0/i-18:0); Phosphate; TG(a-25:0/i-18:0/i-13:0); Water

## Description
A triglyceride (TG, triacylglycerol, TAG, or triacylglyceride) is an ester derived from glycerol and three fatty acids. Triglycerides are the main constituents of body fat in humans and other animals, as well as vegetable fat. They are also present in the blood to enable the bidirectional transference of adipose fat and blood glucose from the liver, and are a major component of human skin oils. (Wikipedia) De novo biosynthesis of triglycerides is also known as the phosphatidic acid pathway, and it is mainly associated with the liver and adipose tissue. All membrane-localized enzymes are coloured dark green in the image. First, dihydroxyacetone phosphate (or glycerone phosphate) from glycolysis is used by the cytosolic enzyme glycerol-3-phosphate dehydrogenase [NAD(+)] to synthesize sn-glycerol 3-phosphate. Second, the mitochondrial outer membrane enzyme glycerol-3-phosphate acyltransferase esterifies an acyl-group to the sn-1 position of sn-glycerol 3-phosphate to form 1-acyl-sn-glycerol 3-phosphate (lysophosphatidic acid or LPA). The next three steps are localized to the endoplasmic reticulum membrane. The enzyme 1-acyl-sn-glycerol-3-phosphate acyltransferase converts LPA into phosphatidic acid (1,2-diacyl-sn-glycerol 3-phosphate) by esterifying an acyl-group to the sn-2 position of the glycerol backbone. Next, magnesium-dependent phosphatidate phosphatase catalyzes the conversion of phosphatidic acid into diacylglycerol. Last, the enzyme diacylglycerol O-acyltransferase synthesizes triacylglycerol from diacylglycerol and a fatty acyl-CoA.

## References
PMID 18238778, PMID 21873652, PMID 16214399, PMID 8944226, PMID 24549054, PMID 7772607, PMID 14702039, PMID 17974005